Lactobacillus acidophilus strain ATCC 53544 (Tjmoutinho/Lactobacillus): genome-scale metabolic model of Lactobacillus acidophilus
File 1579.81.xml in the GitHub repository Tjmoutinho/Lactobacillus.

The model has 904 reactions, 968 metabolites and 446 genes. Metabolites by compartment: cytosol 878, extracellular 90.
The model file names no subsystems; reactions are grouped by the subsystem or pathway that their identifiers have in BiGG, VMH, KEGG or MetaCyc, so a group may be only a fragment of its pathway.

Subsystems (reactions, genes):
- Reactions with no subsystem: 252, 190
- Transport: 95, 69
- Exchange and demand reactions: 91, 0
- Purine metabolism: 45, 34
- Pyrimidine metabolism: 36, 36
- Glycolysis / Gluconeogenesis: 17, 25
- Glycine, serine and threonine metabolism: 16, 18
- Pentose phosphate pathway: 16, 17
- Porphyrin and chlorophyll metabolism: 15, 1
- Galactose metabolism: 13, 12
- Starch and sucrose metabolism: 12, 12
- Amino sugar and nucleotide sugar metabolism: 12, 11
- Pantothenate and CoA biosynthesis: 10, 6
- One carbon pool by folate: 10, 7
- Glycerophospholipid metabolism: 9, 9
- Terpenoid backbone biosynthesis: 9, 8
- Alanine, aspartate and glutamate metabolism: 8, 8
- Cysteine and methionine metabolism: 8, 10
- Pyruvate metabolism: 8, 9
- Nicotinate and nicotinamide metabolism: 8, 7
- Peptidoglycan biosynthesis: 7, 4
- Lysine biosynthesis: 7, 4
- Pentose and glucuronate interconversions: 7, 8
- Histidine metabolism: 7, 8
- Naphthalene degradation: 7, 3
- Ubiquinone and other terpenoid-quinone biosynthesis: 7, 2
- Propanoate metabolism: 6, 10
- Vitamin B6 metabolism: 6, 4
- Arginine and proline metabolism: 6, 5
- Fatty acid elongation: 6, 1
- Fructose and mannose metabolism: 6, 7
- Anthocyanin biosynthesis: 6, 1
- Thiamine metabolism: 6, 5
- Tryptophan metabolism: 5, 2
- Sphingolipid metabolism: 4, 4
- Primary bile acid biosynthesis: 4, 1
- Atrazine degradation: 4, 3
- Retinol metabolism: 4, 3
- Glyoxylate and dicarboxylate metabolism: 4, 4
- Valine, leucine and isoleucine degradation: 4, 2
- Tyrosine metabolism: 4, 4
- Geraniol degradation: 3, 1
- Carbon fixation in photosynthetic organisms: 3, 4
- Chloroalkane and chloroalkene degradation: 3, 3
- Drug metabolism - cytochrome P450: 3, 2
- Glutathione metabolism: 3, 3
- D-Glutamine and D-glutamate metabolism: 3, 3
- Limonene and pinene degradation: 2, 1
- Methane metabolism: 2, 4
- Taurine and hypotaurine metabolism: 2, 5
- Phenylalanine metabolism: 2, 2
- Fatty Acid Degradation: 2, 3
- Steroid biosynthesis: 2, 1
- Riboflavin metabolism: 2, 1
- Ether lipid metabolism: 2, 1
- Polycyclic aromatic hydrocarbon degradation: 2, 1
- D-Alanine metabolism: 2, 3
- Carotenoid biosynthesis: 2, 2
- Glycerolipid metabolism: 2, 3
- Glycosphingolipid biosynthesis - ganglio series: 2, 3
- Benzoate degradation: 2, 2
- Drug metabolism - other enzymes: 2, 2
- Folate biosynthesis: 2, 1
- superpathway of chorismate metabolism: 2, 0
- S-adenosyl-L-methionine cycle I: 1, 2
- (aminomethyl)phosphonate degradation: 1, 1
- beta-Alanine metabolism: 1, 1
- Phosphonate and phosphinate metabolism: 1, 1
- pyruvate fermentation to opines: 1, 1
- L-proline biosynthesis II (from arginine): 1, 2
- poly(ribitol phosphate) wall teichoic acid biosynthesis I (B. subtilis): 1, 1
- fructan biosynthesis: 1, 1
- glycerol degradation I: 1, 2
- citrate lyase activation: 1, 1
- Clavulanic acid biosynthesis: 1, 1
- Synthesis and degradation of ketone bodies: 1, 1
- succinoglycan biosynthesis: 1, 1
- Lysine degradation: 1, 0
- Flavone and flavonol biosynthesis: 1, 1
- Butanoate metabolism: 1, 1
- Streptomycin biosynthesis: 1, 2
- rubber biosynthesis: 1, 1
- Nitrogen metabolism: 1, 1
- sophoraflavanone G biosynthesis: 1, 1
- glycerol degradation V: 1, 3
- heterolactic fermentation: 1, 1
- ATP biosynthesis: 1, 5
- Citrate cycle (TCA cycle): 1, 1
- Lipopolysaccharide biosynthesis: 1, 1
- superpathway of methylglyoxal degradation: 1, 1
- aerobic respiration I (cytochrome c): 1, 2
- dibenzothiophene desulfurization: 1, 1
- lactose degradation II: 1, 2
- Cyanoamino acid metabolism: 1, 1
- Metabolism of xenobiotics by cytochrome P450: 1, 2
- Ascorbate and aldarate metabolism: 1, 1
- L-methionine salvage from L-homocysteine: 1, 1
- vicianin bioactivation: 1, 1
- L-lysine biosynthesis V: 1, 1
- C5-Branched dibasic acid metabolism: 1, 1
- sedoheptulose bisphosphate bypass: 1, 3
- pentose phosphate pathway (oxidative branch) I: 1, 1
- 2'-deoxymugineic acid phytosiderophore biosynthesis: 1, 1
- superpathway of pentose and pentitol degradation: 1, 2
- Fatty acid biosynthesis: 1, 0
- enterobacterial common antigen biosynthesis: 1, 0
- L-leucine degradation I: 1, 0
- L-isoleucine degradation I: 1, 0
- heptadecane biosynthesis: 1, 0

Biomass reaction GramPositiveBiomass auto biomass: 41.2914 ATP + 0.00793966 NAD + 0.00793966 NADP + 0.00793966 CoA + 0.00793966 FAD + 0.00793966 Pyridoxal phosphate + 0.00793966 S-Adenosyl-L-methionine + 0.261005 L-Glutamate + 0.00793966 Heme + 0.00793966 Mn2+ + 0.409331 Glycine + 0.00793966 Zn2+ + 0.267561 L-Alanine + 0.0424026 GTP + 0.323695 L-Lysine + 0.148326 L-Aspartate + 0.00793966 GSH + 0.00793966 Sulfate + 0.193398 L-Arginine + 0.0261242 CTP + 0.261005 L-Glutamine + 0.216753 L-Serine + 0.00793966 TPP + 0.00793966 Cu2+ + 0.113498 L-Methionine + 0.0282247 UTP + 0.00793966 Ca2+ + 0.0544956 L-Tryptophan + 0.176189 L-Phenylalanine + 41.257 H+ + 0.11104 L-Tyrosine + 0.056954 L-Cysteine + 0.00793966 Tetrahydrofolate + 0.00793966 Cl- + 0.34746 L-Leucine + 0.0175484 dATP + 0.00793966 Putrescine + 0.0819482 L-Histidine + 0.161028 L-Proline + 0.148326 L-Asparagine + 0.00793966 Co2+ + 0.307716 L-Valine + 0.186842 L-Threonine + 0.00793966 Calomide + 0.00793966 10-Formyltetrahydrofolate + 0.00793966 K+ + 0.00793966 Riboflavin + 0.00932923 dGTP + 0.00793966 Mg + 0.00793966 Spermidine + 0.270429 L-Isoleucine + 0.00793966 5-Methyltetrahydrofolate + 0.00932923 dCTP + 0.0175484 TTP + 0.00793966 Siroheme + 0.00180606 Bactoprenyl diphosphate + 0.00793966 Fe2+ + 0.00793966 fe3 + 0.00180606 tcam + 0.00793966 ACP + 0.00793966 2-Demethylmenaquinone 8 + 0.00793966 Menaquinone 8 + 0.00858713 phosphatidylethanolamine dioctadecanoyl + 0.00858713 Phosphatidylglycerol dioctadecanoyl + 0.00793966 Ubiquinone-8 + 0.00180606 Peptidoglycan polymer (n subunits) + 0.00180606 glycerol teichoic acid (n=45), linked, unsubstituted + 0.00180606 glycerol teichoic acid (n=45), linked, D-ala substituted + 0.00180606 glycerol teichoic acid (n=45), linked, glucose substituted + 0.00858713 Diisoheptadecanoylphosphatidylethanolamine + 0.00858713 Dianteisoheptadecanoylphosphatidylethanolamine + 0.00858713 Diisoheptadecanoylphosphatidylglycerol + 0.00858713 Dianteisoheptadecanoylphosphatidylglycerol + 0.00180606 Stearoyllipoteichoic acid (n=24), linked, unsubstituted + 0.00180606 Isoheptadecanoyllipoteichoic acid (n=24), linked, unsubstituted + 0.00180606 Anteisoheptadecanoyllipoteichoic acid (n=24), linked, unsubstituted + 0.00180606 Stearoyllipoteichoic acid (n=24), linked, glucose substituted + 0.00180606 Isoheptadecanoyllipoteichoic acid (n=24), linked, glucose substituted + 0.00180606 Anteisoheptadecanoyllipoteichoic acid (n=24), linked, glucose substituted + 0.00180606 Stearoyllipoteichoic acid (n=24), linked, N-acetyl-D-glucosamine + 0.00180606 Isoheptadecanoyllipoteichoic acid (n=24), linked, N-acetyl-D-glucosamine + 0.00180606 Anteisoheptadecanoyllipoteichoic acid (n=24), linked, N-acetyl-D-glucosamine + 0.00180606 Stearoyllipoteichoic acid (n=24), linked, D-alanine substituted + 0.00180606 Isoheptadecanoyllipoteichoic acid (n=24), linked, D-alanine substituted + 0.00180606 Anteisoheptadecanoyllipoteichoic acid (n=24), linked, D-alanine substituted + 0.00858713 Stearoylcardiolipin (B. subtilis) + 0.00858713 Isoheptadecanoylcardiolipin (B. subtilis) + 0.00858713 Anteisoheptadecanoylcardiolipin (B. subtilis) + Protein biosynthesis + DNA replication + RNA transcription => 45.354 H2O + 41.257 ADP + 41.2491 Phosphate + 0.184902 PPi + 0.00793966 Dimethylbenzimidazole + 0.00793966 Cobinamide + Biomass + 0.00793966 apo-ACP + 0.00722423 Peptidoglycan polymer (n-1 subunits)